Mycolic acid biosynthesis - Yersinia pestis Antiqua (biovar Antiqua)
KEGG pathway ypa00074
Organism: Yersinia pestis Antiqua (biovar Antiqua) (Prokaryotes > Bacteria > Enterobacteria > Yersinia)
The steps and any description are KEGG's general ones. This genome's genes are matched to them by orthology.
Class: Metabolism > Lipid metabolism

## Reactions
Malonyl-CoA + Acyl-carrier protein => Malonyl-[acyl-carrier protein]. Malonyl-CoA + Acyl-carrier protein <=> CoA + Malonyl-[acyl-carrier protein] (R01626, EC 2.3.1.39). Catalysed by [acyl-carrier-protein] S-malonyltransferase: YPA_0756, YPA_1927.
Apo-[acyl-carrier protein] => Acyl-carrier protein. CoA + Apo-[acyl-carrier protein] <=> Adenosine 3',5'-bisphosphate + Acyl-carrier protein (R01625, EC 2.7.8.7). Catalysed by holo-[acyl-carrier protein] synthase: YPA_2368; enterobactin synthetase component D / holo-[acyl-carrier protein] synthase: YPA_0876.

## Other genes on the map
YPA_1925: acyl carrier protein [K02078]
